Cardiolipin Biosynthesis CL(a-13:0/17:0/i-18:0/23:0) (SMP0664870)

Organism: Rattus norvegicus
Category: Metabolite Pathway / Metabolic
Propagated by homology from SMP0224359

Summary:
Cardiolipin (CL) is an important component of the inner mitochondrial membrane where it constitutes about 20% of the total lipid composition. It is essential for the optimal function of numerous enzymes that are involved in mitochondrial energy metabolism (Wikipedia). Cardiolipin biosynthesis occurs mainly in the mitochondria, but there also exists an alternative synthesis route for CDP-diacylglycerol that takes place in the endoplasmic reticulum. This second route may supplement this pathway. All membrane-localized enzymes are coloured dark green in the image. First, dihydroxyacetone phosphate (or glycerone phosphate) from glycolysis is used by the cytosolic enzyme glycerol-3-phosphate dehydrogenase [NAD(+)] to synthesize sn-glycerol 3-phosphate. Second, the mitochondrial outer membrane enzyme glycerol-3-phosphate acyltransferase esterifies an acyl-group to the sn-1 position of sn-glycerol 3-phosphate to form 1-acyl-sn-glycerol 3-phosphate (lysophosphatidic acid or LPA). Third, the enzyme 1-acyl-sn-glycerol-3-phosphate acyltransferase converts LPA into phosphatidic acid (PA or 1,2-diacyl-sn-glycerol 3-phosphate) by esterifying an acyl-group to the sn-2 position of the glycerol backbone. PA is then transferred to the inner mitochondrial membrane to continue cardiolipin synthesis. Fourth, magnesium-dependent phosphatidate cytidylyltransferase catalyzes the conversion of PA into CDP-diacylglycerol. Fifth, CDP-diacylglycerol--glycerol-3-phosphate 3-phosphatidyltransferase synthesizes phosphatidylglycerophosphate (PGP). Sixth, phosphatidylglycerophosphatase and protein-tyrosine phosphatase dephosphorylates PGP to form phosphatidylglycerol (PG). Last, cardiolipin synthase catalyzes the synthesis of cardiolipin by transferring a phosphatidyl group from a second CDP-diacylglycerol to PG. It requires a divalent metal cation cofactor.

References:
PMID 15057822, PMID 22673903, PMID 15489334, PMID 15632090